Pathway: Butanoate metabolism - Clostridium acetobutylicum ATCC 824
KEGG pathway cac00650
Organism: Clostridium acetobutylicum ATCC 824 (Prokaryotes > Bacteria > Clostridia > Clostridium)
Projected from a reference pathway through KEGG orthologs, so not all of it need apply to this organism.
Class: Metabolism > Carbohydrate metabolism

Reactions:
* Acetyl-CoA <=> Acetoacetyl-CoA. 2 Acetyl-CoA <=> CoA + Acetoacetyl-CoA (R00238, EC 2.3.1.9). Catalysed by acetyl-CoA C-acetyltransferase: thil (CA_P0078), CA_C2873.
* Acetoacetate => Acetone. Acetoacetate <=> Acetone + CO2 (R01366, EC 4.1.1.4). Catalysed by acetoacetate decarboxylase: adc (CA_P0165).
* 4-Aminobutanoate <=> Succinate semialdehyde. 4-Aminobutanoate + 2-Oxoglutarate <=> Succinate semialdehyde + L-Glutamate (R01648, EC 2.6.1.19). Catalysed by 4-aminobutyrate aminotransferase: CA_C0368; 4-aminobutyrate aminotransferase / (S)-3-amino-2-methylpropionate transaminase / 5-aminovalerate transaminase: gabT (CA_C1427).
* Acetoacetyl-CoA <=> Acetoacetate. Acetoacetyl-CoA + Acetate <=> Acetoacetate + Acetyl-CoA (R01359, EC 2.8.3.8). Catalysed by acetate CoA/acetoacetate CoA-transferase alpha subunit: ctfa (CA_P0163); acetate CoA/acetoacetate CoA-transferase beta subunit: ctfb (CA_P0164).
* Pyruvate => Acetyl-CoA. Acetyl-CoA + Formate <=> CoA + Pyruvate (R00212, EC 2.3.1.54). Catalysed by formate C-acetyltransferase: pflB (CA_C0980).
* Pyruvate => (S)-2-Acetolactate. (S)-2-Acetolactate + CO2 <=> 2 Pyruvate (R00226, EC 2.2.1.6). Catalysed by acetolactate synthase I/II/III large subunit: ilvB (CA_C3169), alsS (CA_C3652); acetolactate synthase I/III small subunit: ilvN (CA_C3176).
* (S)-2-Acetolactate => (R)-Acetoin. (S)-2-Acetolactate <=> (R)-Acetoin + CO2 (R02948, EC 4.1.1.5). Catalysed by acetolactate decarboxylase: CA_C2967.
* Pyruvate => Acetyl-CoA. 2 Reduced ferredoxin + Acetyl-CoA + CO2 + 2 H+ <=> 2 Oxidized ferredoxin + Pyruvate + CoA (R01196, EC 1.2.7.1, 1.2.7.11). Catalysed by 2-oxoglutarate/2-oxoacid ferredoxin oxidoreductase subunit alpha: CA_C2459; 2-oxoglutarate/2-oxoacid ferredoxin oxidoreductase subunit beta: CA_C2458; pyruvate-ferredoxin/flavodoxin oxidoreductase: CA_C2499, CA_C2229.
* Butanal => Butanoyl-CoA. Butanal + CoA + NAD+ <=> Butanoyl-CoA + NADH + H+ (R01172, EC 1.2.1.10). Catalysed by acetaldehyde dehydrogenase / alcohol dehydrogenase: adhe (CA_P0035), adhe1 (CA_P0162).
* Butanoyl-CoA <=> Butanoylphosphate. Butanoyl-CoA + Orthophosphate <=> CoA + Butanoylphosphate (R01174, EC 2.3.1.19). Catalysed by phosphate butyryltransferase: ptb (CA_C3076).
* Butanoyl-CoA => Crotonoyl-CoA. Butanoyl-CoA + FAD <=> FADH2 + Crotonoyl-CoA (R01175, EC 1.3.8.1). Catalysed by butyryl-CoA dehydrogenase: bcd (CA_C2711).
* Crotonoyl-CoA => Butanoyl-CoA. Butanoyl-CoA + NAD+ <=> Crotonoyl-CoA + NADH + H+ (R01171, EC 1.3.1.44). Catalysed by enoyl-[acyl-carrier protein] reductase / trans-2-enoyl-CoA reductase (NAD+): CA_C0462.
* Butanoyl-CoA <=> Butanoic acid. Butanoyl-CoA + Acetate <=> Butanoic acid + Acetyl-CoA (R01179, EC 2.8.3.8). Catalysed by acetate CoA/acetoacetate CoA-transferase alpha subunit: ctfa; acetate CoA/acetoacetate CoA-transferase beta subunit: ctfb.
* Butanoic acid <=> Butanoylphosphate. ATP + Butanoic acid <=> ADP + Butanoylphosphate (R01688, EC 2.7.2.7). Catalysed by butyrate kinase: buk (CA_C3075), CA_C1660.
* Crotonoyl-CoA <=> (S)-3-Hydroxybutanoyl-CoA. (S)-3-Hydroxybutanoyl-CoA <=> Crotonoyl-CoA + H2O (R03026, EC 4.2.1.150). Catalysed by short-chain-enoyl-CoA hydratase: crt (CA_C2712).
* (S)-3-Hydroxybutanoyl-CoA <=> Acetoacetyl-CoA. (S)-3-Hydroxybutanoyl-CoA + NADP+ <=> Acetoacetyl-CoA + NADPH + H+ (R01976, EC 1.1.1.157). Catalysed by 3-hydroxybutyryl-CoA dehydrogenase: hbd (CA_C2708).
* 4-Hydroxybutanoic acid <=> Succinate semialdehyde. 4-Hydroxybutanoic acid + NAD+ <=> Succinate semialdehyde + NADH + H+ (R01644, EC 1.1.1.61). Catalysed by 4-hydroxybutyrate dehydrogenase: CA_C1574.
* Butanal <=> 1-Butanol. Butanal + NADH + H+ <=> 1-Butanol + NAD+ (R03544, EC 1.1.1.-). Catalysed by butanol dehydrogenase: bdhB (CA_C3298), bdhA (CA_C3299).
* Butanal <=> 1-Butanol. Butanal + NADPH + H+ <=> 1-Butanol + NADP+ (R03545, EC 1.1.1.-). Catalysed by butanol dehydrogenase: bdhB, bdhA.
